Cardiolipin Biosynthesis CL(15:0/16:0/20:0/22:0) (SMP0097843, PW098866)

Organism: Drosophila melanogaster
Category: Metabolic

Description
Cardiolipin (CL) is an important component of the inner mitochondrial membrane where it constitutes about 20% of the total lipid composition. It is essential for the optimal function of numerous enzymes that are involved in mitochondrial energy metabolism (Wikipedia). Cardiolipin biosynthesis occurs mainly in the mitochondria, but there also exists an alternative synthesis route for CDP-diacylglycerol that takes place in the endoplasmic reticulum. This second route may supplement this pathway. All membrane-localized enzymes are coloured dark green in the image. First, dihydroxyacetone phosphate (or glycerone phosphate) from glycolysis is used by the cytosolic enzyme glycerol-3-phosphate dehydrogenase [NAD(+)] to synthesize sn-glycerol 3-phosphate. Second, the mitochondrial outer membrane enzyme glycerol-3-phosphate acyltransferase esterifies an acyl-group to the sn-1 position of sn-glycerol 3-phosphate to form 1-acyl-sn-glycerol 3-phosphate (lysophosphatidic acid or LPA). Third, the enzyme 1-acyl-sn-glycerol-3-phosphate acyltransferase converts LPA into phosphatidic acid (PA or 1,2-diacyl-sn-glycerol 3-phosphate) by esterifying an acyl-group to the sn-2 position of the glycerol backbone. PA is then transferred to the inner mitochondrial membrane to continue cardiolipin synthesis. Fourth, magnesium-dependent phosphatidate cytidylyltransferase catalyzes the conversion of PA into CDP-diacylglycerol. Fifth, CDP-diacylglycerol--glycerol-3-phosphate 3-phosphatidyltransferase synthesizes phosphatidylglycerophosphate (PGP). Sixth, phosphatidylglycerophosphatase and protein-tyrosine phosphatase dephosphorylates PGP to form phosphatidylglycerol (PG). Last, cardiolipin synthase catalyzes the synthesis of cardiolipin by transferring a phosphatidyl group from a second CDP-diacylglycerol to PG. It requires a divalent metal cation cofactor.

Reactions and transport
1. NADH + Dihydroxyacetone phosphate + Hydrogen Ion => NAD + Glycerol 3-phosphate; enzyme: Glycerol-3-phosphate dehydrogenase [NAD(+)], cytoplasmic (Gpdh)
2. Pentadecanoyl-CoA + Glycerol 3-phosphate => Coenzyme A + LPA(15:0/0:0); enzyme: BcDNA.GH07066 (mino)
3. Palmityl-CoA + LPA(15:0/0:0) => Coenzyme A + PA(15:0/16:0); enzyme: 1-acyl-sn-glycerol-3-phosphate acyltransferase (Agpat1)
4. Transport: PA(15:0/16:0) [Mitochondrial Outer Membrane] => PA(15:0/16:0) [Mitochondrial Inner Membrane]
5. Cytidine triphosphate + PA(15:0/16:0) => CDP-DG(15:0/16:0) + Pyrophosphate; enzyme: Phosphatidate cytidylyltransferase (CdsA-RA); EC 2.7.7.41
6. CDP-DG(15:0/16:0) + Glycerol 3-phosphate => Cytidine monophosphate + PGP(15:0/16:0); enzyme: CDP-diacylglycerol--glycerol-3-phosphate 3-phosphatidyltransferase (PL D); EC 2.7.8.5
7. PGP(15:0/16:0) + Water => PG(15:0/16:0) + Phosphate; enzyme: Phosphatidylglycerophosphatase and protein-tyrosine phosphatase 1 (PTPMT1)
8. PG(15:0/16:0) + CDP-DG(20:0/22:0) => Cytidine monophosphate + CL(15:0/16:0/20:0/22:0); enzyme: Probable cardiolipin synthase (CMP-forming) (CLS)

Linked pathways
Glycolysis via Dihydroxyacetone phosphate

Proteins
Phosphatidate cytidylyltransferase (CdsA-RA, B6IDT4); BcDNA.GH07066 (mino, Q9Y137); 1-acyl-sn-glycerol-3-phosphate acyltransferase (Agpat1, Q9VYJ4); Glycerol-3-phosphate dehydrogenase [NAD(+)], cytoplasmic (Gpdh, Q9VML0); CDP-diacylglycerol--glycerol-3-phosphate 3-phosphatidyltransferase (PL D, Q9VE36); Phosphatidylglycerophosphatase and protein-tyrosine phosphatase 1 (PTPMT1, Q9VCI6); Probable cardiolipin synthase (CMP-forming) (CLS, Q9VBN4)

Metabolites
CDP-DG(15:0/16:0); CDP-DG(20:0/22:0); CL(15:0/16:0/20:0/22:0); Coenzyme A; Cytidine monophosphate; Cytidine triphosphate; Dihydroxyacetone phosphate; Glycerol 3-phosphate; Hydrogen Ion; LPA(15:0/0:0); NAD; NADH; PA(15:0/16:0); PG(15:0/16:0); PGP(15:0/16:0); Palmityl-CoA; Pentadecanoyl-CoA; Phosphate; Pyrophosphate; Water